Glutathione metabolism in Enterococcus faecium U0317
Subsystem of AGORA2 Enterococcus faecium U0317, a genome-scale metabolic model of Enterococcus faecium U0317, version 2.01. It holds 8 reactions and 12 genes.

- L-cysteinylglycine + H2O -> L-cysteine + Glycine in the cytosol. Alanyl Aminopeptidase (Cys-Gly) (EC 3.4.11.1, 3.4.11.2, 3.4.11.23, 3.4.13.-, 3.4.13.18), encoded by EFMU0317_RS05795 or EFMU0317_RS08515 or EFMU0317_RS07325.
- ATP + L-cysteine + L-glutamate -> ADP + gamma-L-Glutamyl-L-cysteine + H+ + phosphate in the cytosol. Gamma-Glutamylcysteine Synthetase (EC 6.3.2.2), encoded by EFMU0317_RS10430.
- ATP + gamma-L-Glutamyl-L-cysteine + Glycine -> ADP + Reduced glutathione + H+ + phosphate in the cytosol. Glutathione Synthetase (EC 6.3.2.3), encoded by EFMU0317_RS10430.
- CoA + Reduced glutathione + NADP+ <-> CoA-glutathione + NADPH in the cytosol. glutathione:NADP+ oxidoreductase (CoA-acylating), encoded by E6A31_RS01620 or E6A31_RS09565 or EFMU0317_RS08190 or EFMU0317_RS12885.
- 15(S)-HPETE(1-) + 2 Reduced glutathione <-> Oxidized glutathione + H2O + (15S)-15-Hydroxy-5,8,11-cis-13-trans-eicosatetraenoate in the cytosol. Glutathione: 15-HPETE oxidoreductase, encoded by E6A31_RS02015.
- 2 Reduced glutathione + NADP+ <-> Oxidized glutathione + H+ + NADPH in the cytosol. glutathione disulfide reductase (EC 1.8.1.7), encoded by E6A31_RS05395 or EFMU0317_RS13640.
- 2 Reduced glutathione + Hydrogen peroxide -> Oxidized glutathione + 2 H2O in the cytosol. Glutathione Peroxidase (EC 1.11.1.9), encoded by E6A31_RS02015 or E6A31_RS02015.
- N1,N8-Bis(glutathionyl)spermidine + Hydroperoxide <-> H2O + ROH + Trypanothione disulfide in the cytosol. trypanothione:hydroperoxide oxidoreductase, encoded by ahpC.

Genes: EFMU0317_RS05795, EFMU0317_RS08515, EFMU0317_RS07325, E6A31_RS01620, E6A31_RS09565, EFMU0317_RS08190, EFMU0317_RS12885, EFMU0317_RS10430, E6A31_RS02015, E6A31_RS05395, EFMU0317_RS13640, ahpC